bin11.fa_assembly.RAST.mdl (vicru93/Community-scale-metabolic-modelling-in-AD): Exchange and demand reactions
Organism: an organism or community that the file does not name
59 reactions.

Boundary reactions, extracellular space, both ways: 5-Methylthio-D-ribose; H+; H2; AMP; L-Tyrosine; ABEE; Phosphate; Ca2+; Palmitate; L-Tryptophan; Formate; H2S2O3; D-fructose-6-phosphate; Mg; S-Ribosylhomocysteine; fe3; Niacin; S-Adenosyl-L-methionine; Co2+; Cu2+; NH3; CO2; Pyruvate; Riboflavin; (CH3)3N; Mn2+; L-Glutamine; L-Glutamate; K+; GSH; N-Acetyl-D-chondrosamine; Ornithine; Nitrite; L-Aspartate; Acetate; H2O; 4-Hydroxybenzoate; Nicotinamide; Folate; Hg2+; L-Malate; Cl-; Tetrathionate; Fe-enterochlin; D-Lactate; Sulfite; Fumarate; L-Methionine; Cd2+; Pb; L-Arginine; Na+; Zn2+; L-Threonine; Thiamin; CoA; L-Serine; Enterobactin.
Boundary reactions, cytosol, leaves the system: Biomass.